One subsystem of Path2Models BMID000000140236, a genome-scale metabolic model of Azospira oryzae (strain ATCC BAA-33 / DSM 13638 / PS): 3 reactions and 4 genes.
The model assigns no subsystems; reactions are grouped by the KEGG pathway of their KEGG reaction, so a group may be only a fragment of its pathway. Arrows are two-way because the pipeline did not curate directions.

1. Glutathione: 15-HPETE oxidoreductase, EC 1.11.1.9
   15(S)-HPETE(1-) + 2 glutathione ⇌ glutathione disulfide(2-) + H2O + 15(S)-HETE(1-)  (intracellular)
   Genes: Dsui_0256 or Dsui_1119

2. Glutathione: 5-HPETE oxidoreductase, EC 1.11.1.9
   2 glutathione + 5(S)-HPTE ⇌ glutathione disulfide(2-) + H2O + 5-hydroxy-6E,8Z,11Z,14Z-icosatetraenoate  (intracellular)
   Genes: Dsui_0256 or Dsui_1119

3. (5-Glutamyl)-peptide:amino-acid 5-glutamyltransferase, EC 2.3.2.2
   H(+) + an L-amino acid + leukotriene C4 ⇌ 5-L-glutamyl amino acid + leukotriene D4  (intracellular)
   Genes: Dsui_0417 or MetaCyc_GHAS_417_MONOMER

Genes: Dsui_0256, Dsui_1119, Dsui_0417, MetaCyc_GHAS_417_MONOMER

Subsystem: Arachidonic acid metabolism